# De Novo Triacylglycerol Biosynthesis TG(8:0/a-13:0/12:0) (SMP0037373, PW038276)

Organism: Homo sapiens
Category: Metabolic

## Description
A triglyceride (TG, triacylglycerol, TAG, or triacylglyceride) is an ester derived from glycerol and three fatty acids. Triglycerides are the main constituents of body fat in humans and other animals, as well as vegetable fat. They are also present in the blood to enable the bidirectional transference of adipose fat and blood glucose from the liver, and are a major component of human skin oils. (Wikipedia) De novo biosynthesis of triglycerides is also known as the phosphatidic acid pathway, and it is mainly associated with the liver and adipose tissue. All membrane-localized enzymes are coloured dark green in the image. First, dihydroxyacetone phosphate (or glycerone phosphate) from glycolysis is used by the cytosolic enzyme glycerol-3-phosphate dehydrogenase [NAD(+)] to synthesize sn-glycerol 3-phosphate. Second, the mitochondrial outer membrane enzyme glycerol-3-phosphate acyltransferase esterifies an acyl-group to the sn-1 position of sn-glycerol 3-phosphate to form 1-acyl-sn-glycerol 3-phosphate (lysophosphatidic acid or LPA). The next three steps are localized to the endoplasmic reticulum membrane. The enzyme 1-acyl-sn-glycerol-3-phosphate acyltransferase converts LPA into phosphatidic acid (1,2-diacyl-sn-glycerol 3-phosphate) by esterifying an acyl-group to the sn-2 position of the glycerol backbone. Next, magnesium-dependent phosphatidate phosphatase catalyzes the conversion of phosphatidic acid into diacylglycerol. Last, the enzyme diacylglycerol O-acyltransferase synthesizes triacylglycerol from diacylglycerol and a fatty acyl-CoA.

## Proteins
Glycerol-3-phosphate acyltransferase 1, mitochondrial (GPAM, Q9HCL2); Glycerol-3-phosphate dehydrogenase [NAD(+)], cytoplasmic (GPD1, P21695); 1-acyl-sn-glycerol-3-phosphate acyltransferase alpha (AGPAT1, Q99943); Diacylglycerol O-acyltransferase 1 (DGAT1, O75907); Phosphatidate phosphatase LPIN1 (LPIN1, Q14693)

## Metabolites
Anteisotridecanoyl-CoA; Coenzyme A; DG(8:0/a-13:0/0:0); Dihydroxyacetone phosphate; Glycerol 3-phosphate; Hydrogen Ion; LPA(8:0/0:0); Lauroyl-CoA; NAD; NADH; Octanoyl-CoA; PA(8:0/a-13:0); Phosphate; TG(8:0/a-13:0/12:0); Water

## Reactions
1. NADH + Dihydroxyacetone phosphate + Hydrogen Ion => NAD + Glycerol 3-phosphate; catalysed by Glycerol-3-phosphate dehydrogenase [NAD(+)], cytoplasmic (GPD1)
2. Octanoyl-CoA + Glycerol 3-phosphate => Coenzyme A + LPA(8:0/0:0); catalysed by Glycerol-3-phosphate acyltransferase 1, mitochondrial (GPAM)
3. LPA(8:0/0:0) + Anteisotridecanoyl-CoA => Coenzyme A + PA(8:0/a-13:0); catalysed by 1-acyl-sn-glycerol-3-phosphate acyltransferase alpha (AGPAT1)
4. Water + PA(8:0/a-13:0) => DG(8:0/a-13:0/0:0) + Phosphate; catalysed by Phosphatidate phosphatase LPIN1 (LPIN1)
5. DG(8:0/a-13:0/0:0) + Lauroyl-CoA => Coenzyme A + TG(8:0/a-13:0/12:0); catalysed by Diacylglycerol O-acyltransferase 1 (DGAT1)

## Linked pathways
Glycolysis via Dihydroxyacetone phosphate

## References
PMID 18238778, PMID 21873652, PMID 16214399, PMID 8944226, PMID 24549054, PMID 7772607, PMID 14702039, PMID 17974005